AGORA2 Escherichia coli KTE187: Arginine and proline metabolism
Organism: Escherichia coli KTE187
45 reactions and 73 genes.

- 1-Pyrroline-4-hydroxy-2-carboxylate + H2O + H+ ⇌ 2,5-Dioxopentanoate + Ammonium in the cytosol. 1-Pyrroline-4-hydroxy-2-carboxylate aminohydrolase (decyclizing) (EC 3.5.4.22), encoded by A13K_RS18530. MetaNetX MNXR93752.
- 5-Deoxyadenosine + H2O → 5-deoxyribose + Adenine in the cytosol. 5-deoxyadenosine nuclosidase, no gene assigned.
- trans-Aconitate + S-Adenosyl-L-methionine → E-3-carboxy-2-pentenedioate 6-methyl ester + S-Adenosyl-L-homocysteine in the cytosol. Trans-aconitate methyltransferase (EC 2.1.1.144), encoded by A13K_RS13130 or WP_001286538.1. MetaNetX MNXR441.
- S-Adenosyl-L-methionine + [Myeline basic protein] L-arginine ⇌ S-Adenosyl-L-homocysteine + H+ + [Myeline basic protein] N(omega)-methyl-L-arginine in the cytosol. S-Adenosyl-L-methionine:[myelin-basic-protein]-arginine N-omega methyltransferase, encoded by WP_000096035.1.
- N(2)-acetyl-L-ornithine + 2-Oxoglutarate ⇌ 2-acetamido-5-oxopentanoate + L-glutamate in the cytosol. acetylornithine transaminase (EC 2.6.1.11), encoded by 1181733.3.4705_7.peg. MetaNetX MNXR30610.
- ATP + L-glutamate → ADP + L-Glutamate 5-phosphate in the cytosol. glutamate 5-kinase (EC 2.7.2.11), encoded by 1181733.3.702.peg. MetaNetX MNXR32778.
- L-Glutamate 5-phosphate + H+ + NADPH ⇌ L-Glutamate 5-semialdehyde + NADP+ + phosphate in the cytosol. Glutamate-5-semialdehyde dehydrogenase, reversible (EC 1.2.1.41), encoded by 1181733.3.703.peg. MetaNetX MNXR2454.
- N(2)-acetyl-L-ornithine + L-glutamate ⇌ N-acetyl-L-glutamate(2-) + Ornithine in the cytosol. ornithine transacetylase (EC 2.3.1.35), encoded by 1181733.3.4704_17.peg. MetaNetX MNXR32051.
- N-acetyl-L-glutamate(2-) + ATP → N-acetyl-L-gamma-glutamyl phosphate(3-) + ADP in the cytosol. acetylglutamate kinase (EC 2.7.2.8), encoded by (A13K_RS00135 or WP_001339391.1) or (WP_001339391.1 or A13K_RS00135). MetaNetX MNXR382.
- 4-Aminobutanoate + L-arginine ⇌ 4-Guanidinobutanoate + Ornithine in the cytosol. L-Arginine:glycine amidinotransferase, encoded by A13K_RS16790 or A13K_RS07905 or A13K_RS00195 or A13K_RS20280.
- 4-Guanidinobutanoate + H2O ⇌ 4-Aminobutanoate + Urea in the cytosol. 4-Guanidinobutanoate amidinohydrolase, encoded by A13K_RS18810 or WP_000069181.1.
- S-Adenosyl-L-methionine + H+ → S-Adenosylmethioninamine + CO2 in the cytosol. Adenosylmethionine Decarboxylase (EC 4.1.1.50), encoded by A13K_RS19720. Rhea 15984; KEGG R00178; MetaNetX MNXR95455.
- Allophanate + H2O + 3 H+ → 2 CO2 + 2 Ammonium in the cytosol. allophanate hydrolase (EC 3.5.1.54), encoded by WP_001533078.1 or (A13K_RS17305 and A13K_RS17310). MetaNetX MNXR81667.
- 4-Guanidinobutanamide + H2O → 4-Guanidinobutanoate + Ammonium in the cytosol. amidase (EC 3.5.1.4), encoded by A13K_RS19230. MetaNetX MNXR81677.
- H2O + 2-Phenylacetamide → Ammonium + phenylacetate in the cytosol. amidase (EC 3.5.1.4), encoded by A13K_RS19230. MetaNetX MNXR81678.
- Acetamide + H2O → Acetate + Ammonium in the cytosol. amidase (EC 3.5.1.4), encoded by A13K_RS19230. MetaNetX MNXR81680.
- Acrylamide + H2O → acrylate + Ammonium in the cytosol. amidase (EC 3.5.1.4), encoded by A13K_RS19230. MetaNetX MNXR81681.
- L-arginine + H2O → L-citrulline + Ammonium in the cytosol. Arginine deiminase (EC 3.5.3.6), encoded by (WP_001346533.1 or A13K_RS20925) or (WP_001346533.1 or A13K_RS20925). MetaNetX MNXR81722.
- L-arginine + H+ → agmatinium(2+) + CO2 in the cytosol. arginine decarboxylase (EC 4.1.1.19), encoded by A13K_RS21590 or A13K_RS05810 or (WP_000978663.1 or WP_001295380.1). MetaNetX MNXR778.
- agmatinium(2+) + H2O → Putrescine + Urea in the cytosol. agmatinase (EC 3.5.3.11), encoded by WP_000105562.1 or A13K_RS05820. MetaNetX MNXR558.
- Putrescine + Spermidine ⇌ trimethylenediaminium + Homospermidine in the cytosol. Spermidine:putrescine 4-aminobutyltransferase, encoded by WP_000197205.1 or A13K_RS00255.
- 2 Putrescine ⇌ Homospermidine + Ammonium in the cytosol. Putrescine:putrescine 4-aminobutyltransferase (ammonia-forming), encoded by A13K_RS00255 or WP_000197205.1.
- 2-Oxoglutarate + Putrescine → 4-Aminobutanal + L-glutamate in the cytosol. Putrescine Transaminase (EC 2.6.1.29), encoded by WP_001297164.1 or A13K_RS04965. MetaNetX MNXR32288.
- L-arginine ⇌ D-arginine in the cytosol. Arginine racemase, encoded by A13K_RS01060 or A13K_RS08390.
- L-arginine + Succinyl-CoA → CoA + H+ + N2-Succinyl-L-arginine in the cytosol. Arginine succinyltransferase (EC 2.3.1.109), encoded by WP_000989441.1 or A13K_RS11910. MetaNetX MNXR879.
- 2 H2O + 2 H+ + N2-Succinyl-L-arginine → CO2 + 2 Ammonium + N2-Succinyl-L-ornithine in the cytosol. Succinylarginine dihydrolase (EC 2.6.1.69), encoded by (A13K_RS11920 or WP_000994986.1) or (WP_001346533.1 or A13K_RS20925). MetaNetX MNXR84149.
- 2-Oxoglutarate + N2-Succinyl-L-ornithine → L-glutamate + N2-Succinyl-L-glutamate 5-semialdehyde in the cytosol. Succinylornithine transaminase (EC 2.6.1.81), encoded by A13K_RS11905. MetaNetX MNXR32423.
- H2O + NAD+ + N2-Succinyl-L-glutamate 5-semialdehyde → 2 H+ + NADH + N2-Succinyl-L-glutamate in the cytosol. Succinylglutamic semialdehyde dehydrogenase (EC 1.2.1.71), encoded by A13K_RS11915. MetaNetX MNXR4831.
- H2O + N2-Succinyl-L-glutamate → L-glutamate + Succinate in the cytosol. Succinylglutamate desuccinylase (EC 3.5.1.96), encoded by (WP_000368521.1 or A13K_RS11925) or (A13K_RS11925 or WP_000368521.1). MetaNetX MNXR32394.
- ATP + CO2 + Ammonium ⇌ ADP + Carbamoyl phosphate + 2 H+ in the cytosol. Carbamate kinase (EC 2.7.2.2), encoded by WP_000240565.1 or A13K_RS01190 or WP_000855367.1 or WP_000428627.1 or A13K_RS20930 or WP_001533577.1 or A13K_RS18865 or WP_000661611.1 or A13K_RS18025. MetaNetX MNXR81878.
- N(2)-acetyl-L-ornithine + Carbamoyl phosphate → N-Acetyl-L-citrulline + phosphate in the cytosol. N-acetylornithine carbamoyltransferase (EC 2.1.3.9), encoded by A13K_RS05830 or A13K_RS07900 or A13K_RS01215 or WP_000087285.1 or WP_001088084.1 or WP_000098601.1. MetaNetX MNXR8742.
- creatinine + H2O + H+ ⇌ N-Methylhydantoin + Ammonium in the cytosol. Creatinine iminohydrolase, encoded by A13K_RS13950 or WP_001176294.1.
- 2-Oxoglutarate + erythro-4-hydroxy-L-glutamate(1-) → 4-hydroxy-2-oxoglutarate(2-) + L-glutamate in the cytosol. L-Erythro-4-Hydroxyglutamate:2-Oxoglutarate Aminotransferase (EC 2.6.1.1), encoded by WP_000462701.1 or A13K_RS16295. MetaNetX MNXR33771.
- 4-hydroxy-2-oxoglutarate(2-) ⇌ glyoxylate + Pyruvate in the cytosol. 2-dehydro-3-deoxy-phosphogluconate aldolase (EC 4.1.2.14), encoded by (A13K_RS11150 and A13K_RS11150) or A13K_RS11150. MetaNetX MNXR1487.
- gamma-glutamyl-gamma-butyraldehyde + H2O + NADP+ ⇌ gamma-glutamyl-gamma aminobutyric acid + 2 H+ + NADPH in the cytosol. gamma-glutamyl-gamma aminobutyric acid dehydrogenase (EC 1.2.1.-), encoded by WP_000799949.1 or A13K_RS03250 or WP_001289179.1. MetaNetX MNXR2598.
- gamma-glutamyl-gamma-butyraldehyde + H2O + NAD+ ⇌ gamma-glutamyl-gamma aminobutyric acid + 2 H+ + NADH in the cytosol. Gamma-glutamyl-gamma aminobutyric acid dehydrogenase, NAD (EC 1.2.1.-), encoded by A13K_RS03250 or WP_000799949.1 or WP_001289179.1. MetaNetX MNXR85589.
- 5-Methylthioadenosine + H2O → 5-Methylthio-D-ribose + Adenine in the cytosol. methylthioadenosine nucleosidase (EC 3.2.2.16), encoded by A13K_RS19520 and A13K_RS19520. MetaNetX MNXR3638.
- NADP+ + L-proline ⇌ 1-Pyrroline-5-carboxylate + 2 H+ + NADPH in the cytosol. L-ProlineNADP+ 5-oxidoreductase (EC 1.5.1.2), encoded by WP_001298540.1 or A13K_RS18660. MetaNetX MNXR7299.
- NAD+ + L-proline → 1-Pyrroline-5-carboxylate + 2 H+ + NADH in the cytosol. L-ProlineNAD+ 5-Oxidoreductase (EC 1.5.1.2, 1.5.99.8), encoded by WP_001298540.1 or A13K_RS18660. Rhea 14108; KEGG R01248; MetaNetX MNXR102303.
- FAD + L-proline → 1-Pyrroline-5-carboxylate + FADH2 + H+ in the cytosol. Proline Dehydrogenase (EC 1.5.-.-, 1.5.99.8), encoded by A13K_RS15950. KEGG R10507; MetaNetX MNXR103187.
- trans-4-hydroxy-L-proline + FAD ⇌ L-1-Pyrroline-3-hydroxy-5-carboxylate + FADH2 + H+ in the cytosol. Proline dehydrogenase (trans-4-Hydroxy-L-proline) (EC 1.5.99.8), encoded by A13K_RS15950. MetaNetX MNXR85051.
- Glutathionylspermidine + H2O → Reduced glutathione + Spermidine in the cytosol. Glutathionylspermidine amidase (EC 3.5.1.78), encoded by A13K_RS05445. MetaNetX MNXR2822.
- ATP + Reduced glutathione + Spermidine → ADP + Glutathionylspermidine + H+ + phosphate in the cytosol. Glutathionylspermidine synthetase (EC 6.3.1.8), encoded by A13K_RS05445. MetaNetX MNXR2823.
- Acetyl-CoA + Spermidine → N(1)-acetylspermidinium(2+) + CoA + H+ in the cytosol. Spermidine acetyltransferase (EC 2.3.1.57), encoded by A13K_RS12715 or WP_001138584.1. MetaNetX MNXR104491.
- Acetyl-CoA + Spermidine → CoA + H+ + N(8)-acetylspermidinium(2+) in the cytosol. Spermidine acetyltransferase (N8) (EC 2.3.1.57, 2.6.1.29), encoded by WP_001138584.1 or A13K_RS12715. MetaNetX MNXR104492.

Genes: A13K_RS18530, A13K_RS18810, WP_000069181.1, A13K_RS00135, WP_001339391.1, A13K_RS05830, A13K_RS07900, A13K_RS01215, WP_000087285.1, WP_001088084.1, WP_000098601.1, A13K_RS13130, WP_001286538.1, 1181733.3.4705_7.peg, A13K_RS19720, WP_000105562.1, A13K_RS05820, WP_001533078.1, A13K_RS17305, A13K_RS17310, A13K_RS19230, A13K_RS16790, A13K_RS07905, A13K_RS00195, A13K_RS20280, WP_001346533.1, A13K_RS20925, A13K_RS21590, A13K_RS05810, WP_000978663.1, WP_001295380.1, A13K_RS01060, A13K_RS08390, WP_000989441.1, A13K_RS11910, WP_000240565.1, A13K_RS01190, WP_000855367.1, WP_000428627.1, A13K_RS20930, WP_001533577.1, A13K_RS18865, WP_000661611.1, A13K_RS18025, A13K_RS13950, WP_001176294.1, A13K_RS11150, WP_000462701.1, A13K_RS16295, 1181733.3.703.peg, WP_000799949.1, A13K_RS03250, WP_001289179.1, 1181733.3.702.peg, A13K_RS05445, WP_000096035.1, A13K_RS19520, 1181733.3.4704_17.peg, WP_001298540.1, A13K_RS18660, A13K_RS15950, WP_000197205.1, A13K_RS00255, WP_001297164.1, A13K_RS04965, A13K_RS11920, WP_000994986.1, WP_000368521.1, A13K_RS11925, A13K_RS11915, A13K_RS11905, A13K_RS12715, WP_001138584.1